One subsystem of BP (cumbof/muODE), a genome-scale metabolic model of an organism or community that the file does not name: 4 reactions and 1 gene.

1. D-glucose-6-phosphate aldose-ketose-isomerase, EC 5.3.1.9
   D-glucose-6-phosphate <=> D-fructose-6-phosphate  (cytosol)
   Genes: ABXX02000001_1_379

2. beta-D-Glucose 6-phosphate ketol-isomerase, EC 5.3.1.9
   beta-D-Glucose 6-phosphate <=> D-fructose-6-phosphate  (cytosol)
   Genes: ABXX02000001_1_379

3. alpha-D-Glucose 6-phosphate ketol-isomerase, EC 5.3.1.9
   D-glucose-6-phosphate <=> beta-D-Glucose 6-phosphate  (cytosol)
   Genes: ABXX02000001_1_379

4. alpha-D-Glucose 6-phosphate ketol-isomerase, EC 5.3.1.9
   6-O-phosphonato-alpha-D-glucopyranose <=> 6-O-phosphonato-beta-D-fructofuranose  (cytosol)
   Genes: ABXX02000001_1_379

Subsystem: GDP-mannose biosynthesis